Purine catabolism in an organism or community that the file does not name
Subsystem of Leaf374 (apachecolab/GEM-Generation-Pipeline), a genome-scale metabolic model of an organism or community that the file does not name. It holds 12 reactions and 13 genes.

1. Adenosine deaminase, EC 3.5.4.4
   Adenosine + H_2O + H+ -> Inosine + Ammonium  (cytosol)
   Genes: WP_056863876.1 or WP_056903589.1
   Rhea 24408, 24409; KEGG R01560; MetaNetX MNXR190575

2. Purine-nucleoside phosphorylase (Inosine), EC 2.4.2.1, 2.4.2.15
   Inosine + Phosphate <-> Hypoxanthine + Alpha-D-Ribose 1-phosphate  (cytosol)
   Genes: WP_056863891.1
   Rhea 27646, 27647; KEGG R01863; MetaNetX MNXR132656

3. Purine-nucleoside phosphorylase (Deoxyinosine), EC 2.4.2.1, 2.4.2.4
   Deoxyinosine + Phosphate <-> 2-Deoxy-D-ribose 1-phosphate + Hypoxanthine  (cytosol)
   Genes: WP_056863891.1
   Rhea 27750, 27751; KEGG R02748; MetaNetX MNXR146182

4. Purine-nucleoside phosphorylase (Deoxyadenosine), EC 2.4.2.1
   Deoxyadenosine + Phosphate <-> 2-Deoxy-D-ribose 1-phosphate + Adenine  (cytosol)
   Genes: WP_056863891.1
   Rhea 27742, 27743; KEGG R02557; MetaNetX MNXR146171

5. Purine-nucleoside phosphorylase (Guanosine), EC 2.4.2.1, 2.4.2.15
   Guanosine + Phosphate <-> Guanine + Alpha-D-Ribose 1-phosphate  (cytosol)
   Genes: WP_056863891.1
   Rhea 13233, 13234; KEGG R02147; MetaNetX MNXR146175

6. Guanine deaminase, EC 3.5.4.3
   Guanine + H_2O + H+ -> Ammonium + Xanthine  (cytosol)
   Genes: WP_228942739.1
   Rhea 14665, 14666; KEGG R01676; MetaNetX MNXR145141

7. Xanthine dehydrogenase, EC 1.17.1.4
   H_2O + NAD+ + Xanthine -> H+ + NADH + Urate  (cytosol)
   Genes: WP_056863350.1 or WP_056865835.1 or WP_228941693.1 or WP_228942468.1
   Rhea 16669, 16670; KEGG R02103; MetaNetX MNXR146739

8. Uricase, EC 1.7.3.3
   2 H_2O + O_2 + Urate -> Allantoin + CO_2 + Hydrogen peroxide  (cytosol)
   Rhea 30651, 30652; MetaNetX MNXR146729

9. Allantoinase, EC 3.5.2.5
   Allantoin + H_2O -> Allantoate + H+  (cytosol)
   Genes: WP_056865269.1
   Rhea 30819, 30820; MetaNetX MNXR95769

10. Allantoate amidohydrolase, EC 3.5.3.9
   Allantoate + 2 H_2O + 2 H+ -> CO_2 + 2 Ammonium + (-)-Ureidoglycolate  (cytosol)
   Genes: WP_228941614.1
   Rhea 32279, 32280; MetaNetX MNXR95768

11. ATAH_1
   Allantoate + H_2O <-> (-)-Ureidoglycolate + Urea  (cytosol)
   Genes: WP_056862199.1
   KEGG R02422; MetaNetX MNXR95767

12. Xanthine phosphoribosyltransferase, EC 2.4.2.22, 2.4.2.8
   5-Phospho-alpha-D-ribose 1-diphosphate + Xanthine -> Diphosphate + Xanthosine 5'-phosphate  (cytosol)
   Genes: WP_056862722.1 or WP_056864886.1
   Rhea 10800, 10801; KEGG R02142; MetaNetX MNXR189022

Genes: WP_056863876.1, WP_056903589.1, WP_228941614.1, WP_056865269.1, WP_056862199.1, WP_228942739.1, WP_056863891.1, WP_056863350.1, WP_056865835.1, WP_228941693.1, WP_228942468.1, WP_056862722.1, WP_056864886.1